One subsystem of AGORA2 Carnobacterium maltaromaticum DSM 20342, a genome-scale metabolic model of Carnobacterium maltaromaticum DSM 20342, version 2.01: 11 reactions and 13 genes.

reaction | equation | compartment | EC | gene rule | PMID
Alanine glyoxylate aminotransferase (irreversible) | L-alanine + glyoxylate -> Glycine + Pyruvate | cytosol | 2.6.1.44 | BR77_RS02650 and BR77_RS02650 | -
Alanine dehydrogenase (EC 1.4.1.1) | L-alanine + H2O + NAD+ <-> H+ + NADH + Ammonium + Pyruvate | cytosol | 1.4.1.1 | BR77_RS08550 or BR77_RS06665 | -
Alanine Racemase | L-alanine <-> D-alanine | cytosol | 5.1.1.1 | BR77_RS08285 | -
D-alanine--D-alanine ligase (EC 6.3.2.4) | 2 D-alanine + ATP -> ADP + D-Alanyl-D-alanine + H+ + phosphate | cytosol | 6.3.2.4 | - | -
D-Amino acid dehydrogenase | D-alanine + FAD + H2O -> FADH2 + Ammonium + Pyruvate | cytosol | 1.4.99.1 | BR77_RS13615 | -
Argininosuccinate Lyase | N(omega)-(L-Arginino)succinate <-> L-arginine + Fumarate | cytosol | 4.3.2.1 | BR77_RS02105 | -
Argininosuccinate Synthase | L-aspartate + ATP + L-citrulline -> AMP + N(omega)-(L-Arginino)succinate + H+ + Diphosphate | cytosol | 6.3.4.5 | BR77_RS02100 | -
Asparagine Synthase (Glutamine-Hydrolysing) | L-aspartate + ATP + L-glutamine + H2O -> AMP + L-asparagine + L-glutamate + H+ + Diphosphate | cytosol | 6.3.5.4 | BR77_RS16700 | -
L-Asparagine Amidohydrolase / Cyanoamino Acid Metabolism / Nitrogen Metabolism Ec:3.5.1.1 Ec:3.5.1.38 | L-asparagine + H2O -> L-aspartate + Ammonium | cytosol | 3.5.1.38 | BR77_RS08705 | -
asparagine synthetase | L-aspartate + ATP + Ammonium -> AMP + L-asparagine + H+ + Diphosphate | cytosol | 6.3.1.1 | BR77_RS14195 | -
Aspartate Transaminase | 2-Oxoglutarate + L-aspartate <-> L-glutamate + Oxaloacetate | cytosol | 2.6.1.1 | BR77_RS03385 or BR77_RS01700 or BR77_RS09575 | -

Genes: BR77_RS02650, BR77_RS08550, BR77_RS06665, BR77_RS08285, BR77_RS02105, BR77_RS02100, BR77_RS16700, BR77_RS14195, BR77_RS03385, BR77_RS01700, BR77_RS09575, BR77_RS13615, BR77_RS08705

Subsystem: Alanine and aspartate metabolism